One subsystem of modelPP_Inulinase (edkerk/pcSecYeastSpecies), a genome-scale metabolic model of Komagataella phaffii GS115: 6212 reactions and 186 genes (part 7 of 29).
The model file names no subsystems; reactions are grouped by the subsystem or pathway that their identifiers have in BiGG, VMH, KEGG or MetaCyc, so a group may be only a fragment of its pathway.

1528. PAS_chr1-1_0420_Signal peptidase
   H2O [cytoplasm] + PAS_chr1-1_0420_translocate_3 [cytoplasm] -> PAS_chr1-1_0420 [endoplasmic reticulum] + PAS_chr1-1_0420_sp [endoplasmic reticulum]

1529. PAS_chr1-1_0420_export sp to cytosol
   PAS_chr1-1_0420_sp [endoplasmic reticulum] -> PAS_chr1-1_0420_sp [cytoplasm]

1530. PAS chr1-1 0420 M9 ERADM sec Sbh1p Sss1p Ssh1p Cdc48p Ubx2p Ufd1p Npl4p complex
   8 Ubiquitin_for_Transfer [cytoplasm] + PAS_chr1-1_0420_M9_misf_G5 [endoplasmic reticulum] -> 8 Ubiquitin [cytoplasm] + PAS_chr1-1_0420_M9_misf_G6 [cytoplasm]

1531. PAS chr1-1 0420 M9 ERAD sec Dsk2p Rad23p Png1p Uba1p complex
   PAS_chr1-1_0420_M9_misf_G6 [cytoplasm] -> 2 N-Acetyl-D-glucosamine 1-phosphate [cytoplasm] + 7 D-Mannose [endoplasmic reticulum] + PAS_chr1-1_0420_misfolding [cytoplasm]

1532. PAS_chr1-1_0420_M8_COPII_common_ERGLA_Sec12p_Sar1p_Sec23p_Sec24p_Erv29p COPII formation
   PAS_chr1-1_0420_M8_COP_coated [endoplasmic reticulum] -> PAS_chr1-1_0420_M8_COP_coated [cytoplasm]

1533. PAS_chr1-1_0420_M8_COPII_common_ERGLA_Ypt1p_Uso1p_bug1p_Bet3p_Bet5p_Trs20p_Trs23p_Trs31p_Trs33p COPII fusion
   H2O [cytoplasm] + GTP [cytoplasm] + PAS_chr1-1_0420_M8_COP_coated [cytoplasm] -> H+ [cytoplasm] + Phosphate [cytoplasm] + GDP [cytoplasm] + PAS_chr1-1_0420_M8 [Golgi]

1534. PAS chr1-1 0420 M8 GNG G4 mature GLER COPI formation Arf1p Gea2p Rer1p Erd2p Cop1p Sec26p Sec27p Sec21p Ret2p Sec28p Ret3p
   2 H2O [cytoplasm] + 2 GTP [cytoplasm] + PAS_chr1-1_0420_M8_GNG_G4_mature [Golgi] -> 2 H+ [cytoplasm] + 2 Phosphate [cytoplasm] + 2 GDP [cytoplasm] + PAS_chr1-1_0420_M8_GNG_G4_mature_COPI_G1 [cytoplasm]

1535. PAS chr1-1 0420 M8 GNG G4 mature GLER COPI uncoating and fission Rer1p Ret2p Cop1p Sec27p Sec21p Bet1p
   PAS_chr1-1_0420_M8_GNG_G4_mature_COPI_G1 [cytoplasm] -> PAS_chr1-1_0420_mature [endoplasmic reticulum]

1536. PAS_chr1-1_0420_M8_GNG_G4_mature_GLER3_final demand
   PAS_chr1-1_0420_mature [endoplasmic reticulum] -> PAS_chr1-1_0420_folding [endoplasmic reticulum membrane]

1537. PSERSm_PP_no_1_fwd_complex_formation
   PAS_chr1-1_0420_folding [endoplasmic reticulum membrane] -> PSERSm_PP_no_1_fwd_complex [cytoplasm]

1538. PSERS_PP_no_1_fwd_complex_formation
   PAS_chr1-1_0420_folding [endoplasmic reticulum membrane] -> PSERS_PP_no_1_fwd_complex [cytoplasm]

1539. PAS_chr1-1_0428_Post_translation_PSTA_sec_BIP_NEFS_complex
   27 H2O [cytoplasm] + 27 ATP [cytoplasm] + PAS_chr1-1_0428_translocate_3 [cytoplasm] -> 27 H+ [cytoplasm] + 27 Phosphate [cytoplasm] + 27 ADP [cytoplasm] + PAS_chr1-1_0428 [endoplasmic reticulum]

1540. PAS_chr1-1_0428_Signal peptidase
   H2O [cytoplasm] + PAS_chr1-1_0428_translocate_3 [cytoplasm] -> PAS_chr1-1_0428 [endoplasmic reticulum] + PAS_chr1-1_0428_sp [endoplasmic reticulum]

1541. PAS_chr1-1_0428_export sp to cytosol
   PAS_chr1-1_0428_sp [endoplasmic reticulum] -> PAS_chr1-1_0428_sp [cytoplasm]

1542. PAS_chr1-1_0428_M9_Survaliancecplx formation of misfoled protein_Yos9p_Hrd1p_Hrd3p
   8 Ubiquitin_for_Transfer [cytoplasm] + PAS_chr1-1_0428_M9_misf_G5 [endoplasmic reticulum] -> 8 Ubiquitin [cytoplasm] + PAS_chr1-1_0428_M9_misf_G6 [cytoplasm]

1543. PAS chr1-1 0428 M9 ERAD sec Dsk2p Rad23p Png1p Uba1p complex
   PAS_chr1-1_0428_M9_misf_G6 [cytoplasm] -> 4 N-Acetyl-D-glucosamine 1-phosphate [cytoplasm] + 14 D-Mannose [endoplasmic reticulum] + PAS_chr1-1_0428_misfolding [cytoplasm]

1544. PAS_chr1-1_0428_M8_COPII_common_ERGLA_Sec12p_Sar1p_Sec23p_Sec24p_Erv29p COPII formation
   PAS_chr1-1_0428_M8_COP_coated [endoplasmic reticulum] -> PAS_chr1-1_0428_M8_COP_coated [cytoplasm]

1545. PAS_chr1-1_0428_M8_COPII_common_ERGLA_Ypt1p_Uso1p_bug1p_Bet3p_Bet5p_Trs20p_Trs23p_Trs31p_Trs33p COPII fusion
   H2O [cytoplasm] + GTP [cytoplasm] + PAS_chr1-1_0428_M8_COP_coated [cytoplasm] -> H+ [cytoplasm] + Phosphate [cytoplasm] + GDP [cytoplasm] + PAS_chr1-1_0428_M8 [Golgi]

1546. PAS chr1-1 0428 M8 GNG G4 mature LDSV Arf1p Sec3p Sec5p Sec6p Sec8p Sec10p Sec15p Exo70p Exo84p Sec4p Chc1p Clc1p
   H2O [cytoplasm] + GTP [cytoplasm] + PAS_chr1-1_0428_M8_GNG_G4_mature [Golgi] -> H+ [cytoplasm] + Phosphate [cytoplasm] + GDP [cytoplasm] + PAS_chr1-1_0428_folding [cell envelope]

1547. NTP1_no_9_fwd_complex_formation
   PAS_chr1-1_0428_folding [cell envelope] -> NTP1_no_9_fwd_complex [cytoplasm]

1548. Importing PAS_chr1-1_0432 into m
   PAS_chr1-1_0432_peptide [cytoplasm] -> PAS_chr1-1_0432_peptide [mitochondrion]

1549. export PAS_chr1-1_0432 subunit from m
   PAS_chr1-1_0432_subunit [mitochondrion] -> PAS_chr1-1_0432_subunit [cytoplasm]

1550. export PAS_chr1-1_0432 subunit from m
   PAS_chr1-1_0432_subunit [mitochondrion] -> PAS_chr1-1_0432_subunit [cytoplasm]

1551. PAS_chr1-1_0447_Post_translation_PSTA_sec_BIP_NEFS_complex
   9 H2O [cytoplasm] + 9 ATP [cytoplasm] + PAS_chr1-1_0447_translocate_3 [cytoplasm] -> 9 H+ [cytoplasm] + 9 Phosphate [cytoplasm] + 9 ADP [cytoplasm] + PAS_chr1-1_0447 [endoplasmic reticulum]

1552. PAS_chr1-1_0447_Signal peptidase
   H2O [cytoplasm] + PAS_chr1-1_0447_translocate_3 [cytoplasm] -> PAS_chr1-1_0447 [endoplasmic reticulum] + PAS_chr1-1_0447_sp [endoplasmic reticulum]

1553. PAS_chr1-1_0447_export sp to cytosol
   PAS_chr1-1_0447_sp [endoplasmic reticulum] -> PAS_chr1-1_0447_sp [cytoplasm]

1554. PAS_chr1-1_0447_DSB_OG_M1_M9_Survaliancecplx formation of misfoled protein_Yos9p_Hrd1p_Hrd3p
   8 Ubiquitin_for_Transfer [cytoplasm] + PAS_chr1-1_0447_DSB_OG_M1_M9_misf_G5 [endoplasmic reticulum] -> 8 Ubiquitin [cytoplasm] + PAS_chr1-1_0447_DSB_OG_M1_M9_misf_G6 [cytoplasm]

1555. PAS chr1-1 0447 DSB OG M1 M9 ERAD sec Dsk2p Rad23p Png1p Uba1p complex
   PAS_chr1-1_0447_DSB_OG_M1_M9_misf_G6 [cytoplasm] -> 2 N-Acetyl-D-glucosamine 1-phosphate [cytoplasm] + 9 D-Mannose [endoplasmic reticulum] + PAS_chr1-1_0447_misfolding [cytoplasm]

1556. PAS_chr1-1_0447_DSB_OG_M1_M8_COPII_common_ERGLA_Sec12p_Sar1p_Sec23p_Sec24p_Erv29p COPII formation
   PAS_chr1-1_0447_DSB_OG_M1_M8_COP_coated [endoplasmic reticulum] -> PAS_chr1-1_0447_DSB_OG_M1_M8_COP_coated [cytoplasm]

1557. PAS_chr1-1_0447_DSB_OG_M1_M8_COPII_common_ERGLA_Ypt1p_Uso1p_Bet3p_Bet5p_Trs20p_Trs23p_Trs31p_Trs33p COPII fusion
   H2O [cytoplasm] + GTP [cytoplasm] + PAS_chr1-1_0447_DSB_OG_M1_M8_COP_coated [cytoplasm] -> H+ [cytoplasm] + Phosphate [cytoplasm] + GDP [cytoplasm] + PAS_chr1-1_0447_DSB_OG_M1_M8 [Golgi]

1558. PAS chr1-1 0447 DSB OG M1 M8 GNG G4 GOG G1 mature transportFromGolgiToOthercompartment
   PAS_chr1-1_0447_DSB_OG_M1_M8_GNG_G4_GOG_G1_mature [Golgi] -> PAS_chr1-1_0447_folding [cytoplasm]

1559. PAS_chr1-1_0459_Post_translation_PSTA_sec_BIP_NEFS_complex
   7 H2O [cytoplasm] + 7 ATP [cytoplasm] + PAS_chr1-1_0459_translocate_3 [cytoplasm] -> 7 H+ [cytoplasm] + 7 Phosphate [cytoplasm] + 7 ADP [cytoplasm] + PAS_chr1-1_0459 [endoplasmic reticulum]

1560. PAS_chr1-1_0459_Signal peptidase
   H2O [cytoplasm] + PAS_chr1-1_0459_translocate_3 [cytoplasm] -> PAS_chr1-1_0459 [endoplasmic reticulum] + PAS_chr1-1_0459_sp [endoplasmic reticulum]

1561. PAS_chr1-1_0459_export sp to cytosol
   PAS_chr1-1_0459_sp [endoplasmic reticulum] -> PAS_chr1-1_0459_sp [cytoplasm]

1562. PAS chr1-1 0459 GPI G6 ERADM sec Sbh1p Sss1p Ssh1p Cdc48p Ubx2p Ufd1p Npl4p complex
   8 Ubiquitin_for_Transfer [cytoplasm] + PAS_chr1-1_0459_GPI_G6_misf_G5 [endoplasmic reticulum] -> 8 Ubiquitin [cytoplasm] + PAS_chr1-1_0459_GPI_G6_misf_G6 [cytoplasm]

1563. PAS_chr1-1_0459_GPI_G6_COPII_GPI_ERGLB_Sec13p_Sec31p_Sec16p_Sed4p_Sec5p_Sec17p COPII formation
   PAS_chr1-1_0459_GPI_G6_GPI_G1_COP [endoplasmic reticulum] -> PAS_chr1-1_0459_GPI_G6_GPI_G2_COP [cytoplasm]

1564. PAS_chr1-1_0459_GPI_G6_COPII_GPI_ERGLB_Ypt1p_Uso1p_Bet3p_Bet5p_Trs20p_Trs23p_Trs31p_Trs33p_complex COPII fusion
   H2O [cytoplasm] + GTP [cytoplasm] + PAS_chr1-1_0459_GPI_G6_GPI_G2_COP [cytoplasm] -> H+ [cytoplasm] + Phosphate [cytoplasm] + GDP [cytoplasm] + PAS_chr1-1_0459_GPI_G6 [Golgi]

1565. PAS chr1-1 0459 GPI G6 mature GLER COPI formation Arf1p Gea2p Rer1p Erd2p Cop1p Sec26p Sec27p Sec21p Ret2p Sec28p Ret3p
   2 H2O [cytoplasm] + 2 GTP [cytoplasm] + PAS_chr1-1_0459_GPI_G6_mature [Golgi] -> 2 H+ [cytoplasm] + 2 Phosphate [cytoplasm] + 2 GDP [cytoplasm] + PAS_chr1-1_0459_GPI_G6_mature_COPI_G1 [cytoplasm]

1566. PAS chr1-1 0459 GPI G6 mature GLER COPI uncoating and fission Rer1p Ret2p Cop1p Sec27p Sec21p Bet1p
   PAS_chr1-1_0459_GPI_G6_mature_COPI_G1 [cytoplasm] -> PAS_chr1-1_0459_mature [endoplasmic reticulum]

1567. Importing PAS_chr1-1_0475 into m
   PAS_chr1-1_0475_peptide [cytoplasm] -> PAS_chr1-1_0475_peptide [mitochondrion]

1568. export PAS_chr1-1_0475 subunit from m
   PAS_chr1-1_0475_subunit [mitochondrion] -> PAS_chr1-1_0475_subunit [cytoplasm]

1569. export PAS_chr1-1_0475 subunit from m
   PAS_chr1-1_0475_subunit [mitochondrion] -> PAS_chr1-1_0475_subunit [cytoplasm]

1570. Importing PAS_chr1-1_0484 into m
   PAS_chr1-1_0484_peptide [cytoplasm] -> PAS_chr1-1_0484_peptide [mitochondrion]

1571. export PAS_chr1-1_0484 subunit from m
   PAS_chr1-1_0484_subunit [mitochondrion] -> PAS_chr1-1_0484_subunit [cytoplasm]

1572. export PAS_chr1-1_0484 subunit from m
   PAS_chr1-1_0484_subunit [mitochondrion] -> PAS_chr1-1_0484_subunit [cytoplasm]

1573. PAS_chr1-1_0498_Post_translation_PSTA_sec_BIP_NEFS_complex
   7 H2O [cytoplasm] + 7 ATP [cytoplasm] + PAS_chr1-1_0498_translocate_3 [cytoplasm] -> 7 H+ [cytoplasm] + 7 Phosphate [cytoplasm] + 7 ADP [cytoplasm] + PAS_chr1-1_0498 [endoplasmic reticulum]

1574. PAS_chr1-1_0498_Signal peptidase
   H2O [cytoplasm] + PAS_chr1-1_0498_translocate_3 [cytoplasm] -> PAS_chr1-1_0498 [endoplasmic reticulum] + PAS_chr1-1_0498_sp [endoplasmic reticulum]

1575. PAS_chr1-1_0498_export sp to cytosol
   PAS_chr1-1_0498_sp [endoplasmic reticulum] -> PAS_chr1-1_0498_sp [cytoplasm]

1576. PAS chr1-1 0498 OG M1 ERADM sec Sbh1p Sss1p Ssh1p Cdc48p Ubx2p Ufd1p Npl4p complex
   8 Ubiquitin_for_Transfer [cytoplasm] + PAS_chr1-1_0498_OG_M1_misf_G5 [endoplasmic reticulum] -> 8 Ubiquitin [cytoplasm] + PAS_chr1-1_0498_OG_M1_misf_G6 [cytoplasm]

1577. PAS chr1-1 0498 OG M1 ERAD sec Dsk2p Rad23p Png1p Uba1p complex
   PAS_chr1-1_0498_OG_M1_misf_G6 [cytoplasm] -> D-Mannose [endoplasmic reticulum] + PAS_chr1-1_0498_misfolding [cytoplasm]

1578. PAS_chr1-1_0498_OG_M1_COPII_common_ERGLA_Sec12p_Sar1p_Sec23p_Sec24p_Erv29p COPII formation
   PAS_chr1-1_0498_OG_M1_COP_coated [endoplasmic reticulum] -> PAS_chr1-1_0498_OG_M1_COP_coated [cytoplasm]

1579. PAS_chr1-1_0498_OG_M1_COPII_common_ERGLA_Ypt1p_Uso1p_bug1p_Bet3p_Bet5p_Trs20p_Trs23p_Trs31p_Trs33p COPII fusion
   H2O [cytoplasm] + GTP [cytoplasm] + PAS_chr1-1_0498_OG_M1_COP_coated [cytoplasm] -> H+ [cytoplasm] + Phosphate [cytoplasm] + GDP [cytoplasm] + PAS_chr1-1_0498_OG_M1 [Golgi]

1580. PAS chr1-1 0498 OG M1 GOG G1 mature GLER COPI formation Arf1p Gea2p Rer1p Erd2p Cop1p Sec26p Sec27p Sec21p Ret2p Sec28p Ret3p
   2 H2O [cytoplasm] + 2 GTP [cytoplasm] + PAS_chr1-1_0498_OG_M1_GOG_G1_mature [Golgi] -> 2 H+ [cytoplasm] + 2 Phosphate [cytoplasm] + 2 GDP [cytoplasm] + PAS_chr1-1_0498_OG_M1_GOG_G1_mature_COPI_G1 [cytoplasm]

1581. PAS chr1-1 0498 OG M1 GOG G1 mature GLER COPI uncoating and fission Rer1p Ret2p Cop1p Sec27p Sec21p Bet1p
   PAS_chr1-1_0498_OG_M1_GOG_G1_mature_COPI_G1 [cytoplasm] -> PAS_chr1-1_0498_mature [endoplasmic reticulum]

1582. PAS_chr1-1_0498_OG_M1_GOG_G1_mature_GLER3_final demand
   PAS_chr1-1_0498_mature [endoplasmic reticulum] -> PAS_chr1-1_0498_folding [endoplasmic reticulum membrane]

1583. DEDOLPP_no_2_fwd_complex_formation
   PAS_chr1-1_0498_folding [endoplasmic reticulum membrane] -> DEDOLPP_no_2_fwd_complex [cytoplasm]

1584. LPP_PP_no_1_fwd_complex_formation
   PAS_chr1-1_0498_folding [endoplasmic reticulum membrane] -> LPP_PP_no_1_fwd_complex [cytoplasm]

1585. DAGPYP_PP_no_1_fwd_complex_formation
   PAS_chr1-1_0498_folding [endoplasmic reticulum membrane] -> DAGPYP_PP_no_1_fwd_complex [cytoplasm]

1586. Importing PAS_chr1-3_0024 into m
   PAS_chr1-3_0024_peptide [cytoplasm] -> PAS_chr1-3_0024_peptide [mitochondrion]

1587. export PAS_chr1-3_0024 subunit from m
   PAS_chr1-3_0024_subunit [mitochondrion] -> PAS_chr1-3_0024_subunit [cytoplasm]

1588. export PAS_chr1-3_0024 subunit from m
   PAS_chr1-3_0024_subunit [mitochondrion] -> PAS_chr1-3_0024_subunit [cytoplasm]

1589. Importing PAS_chr1-3_0052 into m
   PAS_chr1-3_0052_peptide [cytoplasm] -> PAS_chr1-3_0052_peptide [mitochondrion]

1590. export PAS_chr1-3_0052 subunit from m
   PAS_chr1-3_0052_subunit [mitochondrion] -> PAS_chr1-3_0052_subunit [cytoplasm]

1591. export PAS_chr1-3_0052 subunit from m
   PAS_chr1-3_0052_subunit [mitochondrion] -> PAS_chr1-3_0052_subunit [cytoplasm]

1592. PAS_chr1-3_0066_Post_translation_PSTA_sec_BIP_NEFS_complex
   21 H2O [cytoplasm] + 21 ATP [cytoplasm] + PAS_chr1-3_0066_translocate_3 [cytoplasm] -> 21 H+ [cytoplasm] + 21 Phosphate [cytoplasm] + 21 ADP [cytoplasm] + PAS_chr1-3_0066 [endoplasmic reticulum]

1593. PAS_chr1-3_0066_Signal peptidase
   H2O [cytoplasm] + PAS_chr1-3_0066_translocate_3 [cytoplasm] -> PAS_chr1-3_0066 [endoplasmic reticulum] + PAS_chr1-3_0066_sp [endoplasmic reticulum]

1594. PAS_chr1-3_0066_export sp to cytosol
   PAS_chr1-3_0066_sp [endoplasmic reticulum] -> PAS_chr1-3_0066_sp [cytoplasm]

1595. PAS chr1-3 0066 M9 ERADM sec Sbh1p Sss1p Ssh1p Cdc48p Ubx2p Ufd1p Npl4p complex
   8 Ubiquitin_for_Transfer [cytoplasm] + PAS_chr1-3_0066_M9_misf_G5 [endoplasmic reticulum] -> 8 Ubiquitin [cytoplasm] + PAS_chr1-3_0066_M9_misf_G6 [cytoplasm]

1596. PAS chr1-3 0066 M9 ERAD sec Dsk2p Rad23p Png1p Uba1p complex
   PAS_chr1-3_0066_M9_misf_G6 [cytoplasm] -> 4 N-Acetyl-D-glucosamine 1-phosphate [cytoplasm] + 14 D-Mannose [endoplasmic reticulum] + PAS_chr1-3_0066_misfolding [cytoplasm]

1597. PAS_chr1-3_0066_M8_COPII_common_ERGLA_Sec12p_Sar1p_Sec23p_Sec24p_Erv29p COPII formation
   PAS_chr1-3_0066_M8_COP_coated [endoplasmic reticulum] -> PAS_chr1-3_0066_M8_COP_coated [cytoplasm]

1598. PAS_chr1-3_0066_M8_COPII_common_ERGLA_Ypt1p_Uso1p_bug1p_Bet3p_Bet5p_Trs20p_Trs23p_Trs31p_Trs33p COPII fusion
   H2O [cytoplasm] + GTP [cytoplasm] + PAS_chr1-3_0066_M8_COP_coated [cytoplasm] -> H+ [cytoplasm] + Phosphate [cytoplasm] + GDP [cytoplasm] + PAS_chr1-3_0066_M8 [Golgi]

1599. PAS chr1-3 0066 M8 GNG G4 mature GLER COPI formation Arf1p Gea2p Rer1p Erd2p Cop1p Sec26p Sec27p Sec21p Ret2p Sec28p Ret3p
   2 H2O [cytoplasm] + 2 GTP [cytoplasm] + PAS_chr1-3_0066_M8_GNG_G4_mature [Golgi] -> 2 H+ [cytoplasm] + 2 Phosphate [cytoplasm] + 2 GDP [cytoplasm] + PAS_chr1-3_0066_M8_GNG_G4_mature_COPI_G1 [cytoplasm]

1600. PAS chr1-3 0066 M8 GNG G4 mature GLER COPI uncoating and fission Rer1p Ret2p Cop1p Sec27p Sec21p Bet1p
   PAS_chr1-3_0066_M8_GNG_G4_mature_COPI_G1 [cytoplasm] -> PAS_chr1-3_0066_mature [endoplasmic reticulum]

1601. PAS_chr1-3_0066_M8_GNG_G4_mature_GLER3_final demand
   PAS_chr1-3_0066_mature [endoplasmic reticulum] -> PAS_chr1-3_0066_folding [endoplasmic reticulum membrane]

1602. Importing PAS_chr1-3_0070 into m
   PAS_chr1-3_0070_peptide [cytoplasm] -> PAS_chr1-3_0070_peptide [mitochondrion]

1603. export PAS_chr1-3_0070 subunit from m
   PAS_chr1-3_0070_subunit [mitochondrion] -> PAS_chr1-3_0070_subunit [cytoplasm]

1604. export PAS_chr1-3_0070 subunit from m
   PAS_chr1-3_0070_subunit [mitochondrion] -> PAS_chr1-3_0070_subunit [cytoplasm]

1605. PAS_chr1-3_0081_Post_translation_PSTA_sec_BIP_NEFS_complex
   17 H2O [cytoplasm] + 17 ATP [cytoplasm] + PAS_chr1-3_0081_translocate_3 [cytoplasm] -> 17 H+ [cytoplasm] + 17 Phosphate [cytoplasm] + 17 ADP [cytoplasm] + PAS_chr1-3_0081 [endoplasmic reticulum]

1606. PAS_chr1-3_0081_Signal peptidase
   H2O [cytoplasm] + PAS_chr1-3_0081_translocate_3 [cytoplasm] -> PAS_chr1-3_0081 [endoplasmic reticulum] + PAS_chr1-3_0081_sp [endoplasmic reticulum]

1607. PAS_chr1-3_0081_export sp to cytosol
   PAS_chr1-3_0081_sp [endoplasmic reticulum] -> PAS_chr1-3_0081_sp [cytoplasm]

1608. PAS_chr1-3_0081_ERADM_sec_Sbh1p_Sss1p_Ssh1p_Cdc48p_Ubx2p_Ufd1p_Npl4p_complex
   8 Ubiquitin_for_Transfer [cytoplasm] + PAS_chr1-3_0081_misf_G5 [endoplasmic reticulum] -> 8 Ubiquitin [cytoplasm] + PAS_chr1-3_0081_misf_G6 [cytoplasm]

1609. PAS_chr1-3_0081_COPII_common_ERGLA_Sec12p_Sar1p_Sec23p_Sec24p_Erv29p COPII formation
   PAS_chr1-3_0081_COP_coated [endoplasmic reticulum] -> PAS_chr1-3_0081_COP_coated [cytoplasm]

1610. PAS_chr1-3_0081_COPII_common_ERGLA_Ypt1p_Uso1p_bug1p_Bet3p_Bet5p_Trs20p_Trs23p_Trs31p_Trs33p COPII fusion
   H2O [cytoplasm] + GTP [cytoplasm] + PAS_chr1-3_0081_COP_coated [cytoplasm] -> H+ [cytoplasm] + Phosphate [cytoplasm] + GDP [cytoplasm] + PAS_chr1-3_0081 [Golgi]

1611. PAS chr1-3 0081 mature GLER COPI formation Arf1p Gea2p Rer1p Erd2p Cop1p Sec26p Sec27p Sec21p Ret2p Sec28p Ret3p
   2 H2O [cytoplasm] + 2 GTP [cytoplasm] + PAS_chr1-3_0081_mature [Golgi] -> 2 H+ [cytoplasm] + 2 Phosphate [cytoplasm] + 2 GDP [cytoplasm] + PAS_chr1-3_0081_mature_COPI_G1 [cytoplasm]

1612. PAS chr1-3 0081 mature GLER COPI uncoating and fission Rer1p Ret2p Cop1p Sec27p Sec21p Bet1p
   PAS_chr1-3_0081_mature_COPI_G1 [cytoplasm] -> PAS_chr1-3_0081_mature [endoplasmic reticulum]

1613. PAS_chr1-3_0081_mature_GLER3_final demand
   PAS_chr1-3_0081_mature [endoplasmic reticulum] -> PAS_chr1-3_0081_folding [endoplasmic reticulum membrane]

1614. GAT2_PP_no_1_fwd_complex_formation
   PAS_chr1-3_0081_folding [endoplasmic reticulum membrane] -> GAT2_PP_no_1_fwd_complex [cytoplasm]

1615. GAT1_PP_no_1_fwd_complex_formation
   PAS_chr1-3_0081_folding [endoplasmic reticulum membrane] -> GAT1_PP_no_1_fwd_complex [cytoplasm]

1616. Importing PAS_chr1-3_0083 into n
   PAS_chr1-3_0083_peptide [cytoplasm] -> PAS_chr1-3_0083_peptide [nucleus]

1617. export PAS_chr1-3_0083 subunit from n
   PAS_chr1-3_0083_subunit [nucleus] -> PAS_chr1-3_0083_subunit [cytoplasm]

1618. export PAS_chr1-3_0083 subunit from n
   PAS_chr1-3_0083_subunit [nucleus] -> PAS_chr1-3_0083_subunit [cytoplasm]

1619. Importing PAS_chr1-3_0094 into m
   PAS_chr1-3_0094_peptide [cytoplasm] -> PAS_chr1-3_0094_peptide [mitochondrion]

1620. export PAS_chr1-3_0094 subunit from m
   PAS_chr1-3_0094_subunit [mitochondrion] -> PAS_chr1-3_0094_subunit [cytoplasm]

1621. export PAS_chr1-3_0094 subunit from m
   PAS_chr1-3_0094_subunit [mitochondrion] -> PAS_chr1-3_0094_subunit [cytoplasm]

1622. Importing PAS_chr1-3_0104 into m
   PAS_chr1-3_0104_peptide [cytoplasm] -> PAS_chr1-3_0104_peptide [mitochondrion]

1623. export PAS_chr1-3_0104 subunit from m
   PAS_chr1-3_0104_subunit [mitochondrion] -> PAS_chr1-3_0104_subunit [cytoplasm]

1624. export PAS_chr1-3_0104 subunit from m
   PAS_chr1-3_0104_subunit [mitochondrion] -> PAS_chr1-3_0104_subunit [cytoplasm]

1625. PAS_chr1-3_0117_Post_translation_PSTA_sec_BIP_NEFS_complex
   2 H2O [cytoplasm] + 2 ATP [cytoplasm] + PAS_chr1-3_0117_translocate_3 [cytoplasm] -> 2 H+ [cytoplasm] + 2 Phosphate [cytoplasm] + 2 ADP [cytoplasm] + PAS_chr1-3_0117 [endoplasmic reticulum]

1626. PAS_chr1-3_0117_Signal peptidase
   H2O [cytoplasm] + PAS_chr1-3_0117_translocate_3 [cytoplasm] -> PAS_chr1-3_0117 [endoplasmic reticulum] + PAS_chr1-3_0117_sp [endoplasmic reticulum]

1627. PAS_chr1-3_0117_export sp to cytosol
   PAS_chr1-3_0117_sp [endoplasmic reticulum] -> PAS_chr1-3_0117_sp [cytoplasm]

1628. PAS_chr1-3_0117_Survaliancecplx formation of misfoled protein_Yos9p_Hrd1p_Hrd3p
   8 Ubiquitin_for_Transfer [cytoplasm] + PAS_chr1-3_0117_misf_G5 [endoplasmic reticulum] -> 8 Ubiquitin [cytoplasm] + PAS_chr1-3_0117_misf_G6 [cytoplasm]

1629. PAS_chr1-3_0117_COPII_common_ERGLA_Sec12p_Sar1p_Sec23p_Sec24p_Erv29p COPII formation
   PAS_chr1-3_0117_COP_coated [endoplasmic reticulum] -> PAS_chr1-3_0117_COP_coated [cytoplasm]

1630. PAS_chr1-3_0117_COPII_common_ERGLA_Ypt1p_Uso1p_bug1p_Bet3p_Bet5p_Trs20p_Trs23p_Trs31p_Trs33p COPII fusion
   H2O [cytoplasm] + GTP [cytoplasm] + PAS_chr1-3_0117_COP_coated [cytoplasm] -> H+ [cytoplasm] + Phosphate [cytoplasm] + GDP [cytoplasm] + PAS_chr1-3_0117 [Golgi]

1631. PAS chr1-3 0117 mature transportFromGolgiToOthercompartment
   PAS_chr1-3_0117_mature [Golgi] -> PAS_chr1-3_0117_folding [mitochondrion]

1632. PAS_chr1-3_0138_Post_translation_PSTA_sec_BIP_NEFS_complex
   10 H2O [cytoplasm] + 10 ATP [cytoplasm] + PAS_chr1-3_0138_translocate_3 [cytoplasm] -> 10 H+ [cytoplasm] + 10 Phosphate [cytoplasm] + 10 ADP [cytoplasm] + PAS_chr1-3_0138 [endoplasmic reticulum]

1633. PAS_chr1-3_0138_Signal peptidase
   H2O [cytoplasm] + PAS_chr1-3_0138_translocate_3 [cytoplasm] -> PAS_chr1-3_0138 [endoplasmic reticulum] + PAS_chr1-3_0138_sp [endoplasmic reticulum]

1634. PAS_chr1-3_0138_export sp to cytosol
   PAS_chr1-3_0138_sp [endoplasmic reticulum] -> PAS_chr1-3_0138_sp [cytoplasm]

1635. PAS_chr1-3_0138_M9_Survaliancecplx formation of misfoled protein_Yos9p_Hrd1p_Hrd3p
   8 Ubiquitin_for_Transfer [cytoplasm] + PAS_chr1-3_0138_M9_misf_G5 [endoplasmic reticulum] -> 8 Ubiquitin [cytoplasm] + PAS_chr1-3_0138_M9_misf_G6 [cytoplasm]

1636. PAS chr1-3 0138 M9 ERAD sec Dsk2p Rad23p Png1p Uba1p complex
   PAS_chr1-3_0138_M9_misf_G6 [cytoplasm] -> 4 N-Acetyl-D-glucosamine 1-phosphate [cytoplasm] + 14 D-Mannose [endoplasmic reticulum] + PAS_chr1-3_0138_misfolding [cytoplasm]

1637. PAS_chr1-3_0138_M8_COPII_common_ERGLA_Sec12p_Sar1p_Sec23p_Sec24p_Erv29p COPII formation
   PAS_chr1-3_0138_M8_COP_coated [endoplasmic reticulum] -> PAS_chr1-3_0138_M8_COP_coated [cytoplasm]

1638. PAS_chr1-3_0138_M8_COPII_common_ERGLA_Ypt1p_Uso1p_bug1p_Bet3p_Bet5p_Trs20p_Trs23p_Trs31p_Trs33p COPII fusion
   H2O [cytoplasm] + GTP [cytoplasm] + PAS_chr1-3_0138_M8_COP_coated [cytoplasm] -> H+ [cytoplasm] + Phosphate [cytoplasm] + GDP [cytoplasm] + PAS_chr1-3_0138_M8 [Golgi]

1639. PAS chr1-3 0138 M8 GNG G4 mature transportFromGolgiToOthercompartment
   PAS_chr1-3_0138_M8_GNG_G4_mature [Golgi] -> PAS_chr1-3_0138_folding [Golgi membrane]

1640. OPMT1_no_5_fwd_complex_formation
   PAS_chr1-3_0138_folding [Golgi membrane] -> OPMT1_no_5_fwd_complex [cytoplasm]

1641. OPMT2_no_5_fwd_complex_formation
   PAS_chr1-3_0138_folding [Golgi membrane] -> OPMT2_no_5_fwd_complex [cytoplasm]

1642. sec_KTR_complex_formation
   PAS_chr1-3_0138_folding [Golgi membrane] + PAS_chr3_0215_folding [Golgi membrane] + PAS_chr3_1162_folding [Golgi membrane] + PAS_chr2-2_0201_folding [Golgi membrane] + PAS_chr1-4_0050_folding [endoplasmic reticulum membrane] + PAS_chr2-2_0105_folding [Golgi] -> sec_KTR_complex [Golgi membrane]

1643. PAS_chr1-3_0153_Post_translation_PSTA_sec_BIP_NEFS_complex
   13 H2O [cytoplasm] + 13 ATP [cytoplasm] + PAS_chr1-3_0153_translocate_3 [cytoplasm] -> 13 H+ [cytoplasm] + 13 Phosphate [cytoplasm] + 13 ADP [cytoplasm] + PAS_chr1-3_0153 [endoplasmic reticulum]

1644. PAS_chr1-3_0153_Signal peptidase
   H2O [cytoplasm] + PAS_chr1-3_0153_translocate_3 [cytoplasm] -> PAS_chr1-3_0153 [endoplasmic reticulum] + PAS_chr1-3_0153_sp [endoplasmic reticulum]

1645. PAS_chr1-3_0153_export sp to cytosol
   PAS_chr1-3_0153_sp [endoplasmic reticulum] -> PAS_chr1-3_0153_sp [cytoplasm]

1646. PAS chr1-3 0153 M9 ERADM sec Sbh1p Sss1p Ssh1p Cdc48p Ubx2p Ufd1p Npl4p complex
   8 Ubiquitin_for_Transfer [cytoplasm] + PAS_chr1-3_0153_M9_misf_G5 [endoplasmic reticulum] -> 8 Ubiquitin [cytoplasm] + PAS_chr1-3_0153_M9_misf_G6 [cytoplasm]

1647. PAS chr1-3 0153 M9 ERAD sec Dsk2p Rad23p Png1p Uba1p complex
   PAS_chr1-3_0153_M9_misf_G6 [cytoplasm] -> 4 N-Acetyl-D-glucosamine 1-phosphate [cytoplasm] + 14 D-Mannose [endoplasmic reticulum] + PAS_chr1-3_0153_misfolding [cytoplasm]

1648. PAS_chr1-3_0153_M8_COPII_common_ERGLA_Sec12p_Sar1p_Sec23p_Sec24p_Erv29p COPII formation
   PAS_chr1-3_0153_M8_COP_coated [endoplasmic reticulum] -> PAS_chr1-3_0153_M8_COP_coated [cytoplasm]

1649. PAS_chr1-3_0153_M8_COPII_common_ERGLA_Ypt1p_Uso1p_bug1p_Bet3p_Bet5p_Trs20p_Trs23p_Trs31p_Trs33p COPII fusion
   H2O [cytoplasm] + GTP [cytoplasm] + PAS_chr1-3_0153_M8_COP_coated [cytoplasm] -> H+ [cytoplasm] + Phosphate [cytoplasm] + GDP [cytoplasm] + PAS_chr1-3_0153_M8 [Golgi]

1650. PAS chr1-3 0153 M8 GNG G4 mature GLER COPI formation Arf1p Gea2p Rer1p Erd2p Cop1p Sec26p Sec27p Sec21p Ret2p Sec28p Ret3p
   2 H2O [cytoplasm] + 2 GTP [cytoplasm] + PAS_chr1-3_0153_M8_GNG_G4_mature [Golgi] -> 2 H+ [cytoplasm] + 2 Phosphate [cytoplasm] + 2 GDP [cytoplasm] + PAS_chr1-3_0153_M8_GNG_G4_mature_COPI_G1 [cytoplasm]

1651. PAS chr1-3 0153 M8 GNG G4 mature GLER COPI uncoating and fission Rer1p Ret2p Cop1p Sec27p Sec21p Bet1p
   PAS_chr1-3_0153_M8_GNG_G4_mature_COPI_G1 [cytoplasm] -> PAS_chr1-3_0153_mature [endoplasmic reticulum]

1652. PAS_chr1-3_0153_M8_GNG_G4_mature_GLER3_final demand
   PAS_chr1-3_0153_mature [endoplasmic reticulum] -> PAS_chr1-3_0153_folding [endoplasmic reticulum membrane]

1653. ADEt2_no_1_fwd_complex_formation
   PAS_chr1-3_0153_folding [endoplasmic reticulum membrane] -> ADEt2_no_1_fwd_complex [cytoplasm]

1654. CSNt2_no_1_fwd_complex_formation
   PAS_chr1-3_0153_folding [endoplasmic reticulum membrane] -> CSNt2_no_1_fwd_complex [cytoplasm]

1655. GUAt2r_no_1_fwd_complex_formation
   PAS_chr1-3_0153_folding [endoplasmic reticulum membrane] -> GUAt2r_no_1_fwd_complex [cytoplasm]

1656. GUAt2r_no_1_rvs_complex_formation
   PAS_chr1-3_0153_folding [endoplasmic reticulum membrane] -> GUAt2r_no_1_rvs_complex [cytoplasm]

1657. PAS_chr1-3_0156_Post_translation_PSTA_sec_BIP_NEFS_complex
   7 H2O [cytoplasm] + 7 ATP [cytoplasm] + PAS_chr1-3_0156_translocate_3 [cytoplasm] -> 7 H+ [cytoplasm] + 7 Phosphate [cytoplasm] + 7 ADP [cytoplasm] + PAS_chr1-3_0156 [endoplasmic reticulum]

1658. PAS_chr1-3_0156_Signal peptidase
   H2O [cytoplasm] + PAS_chr1-3_0156_translocate_3 [cytoplasm] -> PAS_chr1-3_0156 [endoplasmic reticulum] + PAS_chr1-3_0156_sp [endoplasmic reticulum]

1659. PAS_chr1-3_0156_export sp to cytosol
   PAS_chr1-3_0156_sp [endoplasmic reticulum] -> PAS_chr1-3_0156_sp [cytoplasm]

1660. PAS chr1-3 0156 OG M1 M9 ERADM sec Sbh1p Sss1p Ssh1p Cdc48p Ubx2p Ufd1p Npl4p complex
   8 Ubiquitin_for_Transfer [cytoplasm] + PAS_chr1-3_0156_OG_M1_M9_misf_G5 [endoplasmic reticulum] -> 8 Ubiquitin [cytoplasm] + PAS_chr1-3_0156_OG_M1_M9_misf_G6 [cytoplasm]

1661. PAS chr1-3 0156 OG M1 M9 ERAD sec Dsk2p Rad23p Png1p Uba1p complex
   PAS_chr1-3_0156_OG_M1_M9_misf_G6 [cytoplasm] -> 2 N-Acetyl-D-glucosamine 1-phosphate [cytoplasm] + 9 D-Mannose [endoplasmic reticulum] + PAS_chr1-3_0156_misfolding [cytoplasm]

1662. PAS_chr1-3_0156_OG_M1_M8_COPII_common_ERGLA_Sec12p_Sar1p_Sec23p_Sec24p_Erv29p COPII formation
   PAS_chr1-3_0156_OG_M1_M8_COP_coated [endoplasmic reticulum] -> PAS_chr1-3_0156_OG_M1_M8_COP_coated [cytoplasm]

1663. PAS_chr1-3_0156_OG_M1_M8_COPII_common_ERGLA_Ypt1p_Uso1p_bug1p_Bet3p_Bet5p_Trs20p_Trs23p_Trs31p_Trs33p COPII fusion
   H2O [cytoplasm] + GTP [cytoplasm] + PAS_chr1-3_0156_OG_M1_M8_COP_coated [cytoplasm] -> H+ [cytoplasm] + Phosphate [cytoplasm] + GDP [cytoplasm] + PAS_chr1-3_0156_OG_M1_M8 [Golgi]

1664. PAS chr1-3 0156 OG M1 M8 GNG G4 GOG G1 mature GLER COPI formation Arf1p Gea2p Rer1p Erd2p Cop1p Sec26p Sec27p Sec21p Ret2p Sec28p Ret3p
   2 H2O [cytoplasm] + 2 GTP [cytoplasm] + PAS_chr1-3_0156_OG_M1_M8_GNG_G4_GOG_G1_mature [Golgi] -> 2 H+ [cytoplasm] + 2 Phosphate [cytoplasm] + 2 GDP [cytoplasm] + PAS_chr1-3_0156_OG_M1_M8_GNG_G4_GOG_G1_mature_COPI_G1 [cytoplasm]

1665. PAS chr1-3 0156 OG M1 M8 GNG G4 GOG G1 mature GLER COPI uncoating and fission Rer1p Ret2p Cop1p Sec27p Sec21p Bet1p
   PAS_chr1-3_0156_OG_M1_M8_GNG_G4_GOG_G1_mature_COPI_G1 [cytoplasm] -> PAS_chr1-3_0156_mature [endoplasmic reticulum]

1666. PAS_chr1-3_0156_OG_M1_M8_GNG_G4_GOG_G1_mature_GLER3_final demand
   PAS_chr1-3_0156_mature [endoplasmic reticulum] -> PAS_chr1-3_0156_folding [endoplasmic reticulum membrane]

1667. AGAT_PP_no_1_fwd_complex_formation
   PAS_chr1-3_0156_folding [endoplasmic reticulum membrane] -> AGAT_PP_no_1_fwd_complex [cytoplasm]

1668. Importing PAS_chr1-3_0185 into m
   PAS_chr1-3_0185_peptide [cytoplasm] -> PAS_chr1-3_0185_peptide [mitochondrion]

1669. export PAS_chr1-3_0185 subunit from m
   PAS_chr1-3_0185_subunit [mitochondrion] -> PAS_chr1-3_0185_subunit [cytoplasm]

1670. export PAS_chr1-3_0185 subunit from m
   PAS_chr1-3_0185_subunit [mitochondrion] -> PAS_chr1-3_0185_subunit [cytoplasm]

1671. Importing PAS_chr1-3_0190 into m
   PAS_chr1-3_0190_peptide [cytoplasm] -> PAS_chr1-3_0190_peptide [mitochondrion]

1672. export PAS_chr1-3_0190 subunit from m
   PAS_chr1-3_0190_subunit [mitochondrion] -> PAS_chr1-3_0190_subunit [cytoplasm]

1673. export PAS_chr1-3_0190 subunit from m
   PAS_chr1-3_0190_subunit [mitochondrion] -> PAS_chr1-3_0190_subunit [cytoplasm]

1674. Importing PAS_chr1-3_0194 into m
   PAS_chr1-3_0194_peptide [cytoplasm] -> PAS_chr1-3_0194_peptide [mitochondrion]

1675. export PAS_chr1-3_0194 subunit from m
   PAS_chr1-3_0194_subunit [mitochondrion] -> PAS_chr1-3_0194_subunit [cytoplasm]

1676. export PAS_chr1-3_0194 subunit from m
   PAS_chr1-3_0194_subunit [mitochondrion] -> PAS_chr1-3_0194_subunit [cytoplasm]

1677. Importing PAS_chr1-3_0206 into vm
   PAS_chr1-3_0206_peptide [cytoplasm] -> PAS_chr1-3_0206_peptide [vacuolar membrane]

1678. export PAS_chr1-3_0206 subunit from vm
   PAS_chr1-3_0206_subunit [vacuolar membrane] -> PAS_chr1-3_0206_subunit [cytoplasm]

1679. export PAS_chr1-3_0206 subunit from vm
   PAS_chr1-3_0206_subunit [vacuolar membrane] -> PAS_chr1-3_0206_subunit [cytoplasm]

1680. Importing PAS_chr1-3_0210 into m
   PAS_chr1-3_0210_peptide [cytoplasm] -> PAS_chr1-3_0210_peptide [mitochondrion]

1681. export PAS_chr1-3_0210 subunit from m
   PAS_chr1-3_0210_subunit [mitochondrion] -> PAS_chr1-3_0210_subunit [cytoplasm]

1682. export PAS_chr1-3_0210 subunit from m
   PAS_chr1-3_0210_subunit [mitochondrion] -> PAS_chr1-3_0210_subunit [cytoplasm]

1683. PAS_chr1-3_0212 Signal peptidase
   H2O [cytoplasm] + PAS_chr1-3_0212_translocate_3 [cytoplasm] -> PAS_chr1-3_0212 [endoplasmic reticulum] + PAS_chr1-3_0212_sp [endoplasmic reticulum]

1684. PAS_chr1-3_0212_export sp to cytosol
   PAS_chr1-3_0212_sp [endoplasmic reticulum] -> PAS_chr1-3_0212_sp [cytoplasm]

1685. PAS chr1-3 0212 OG M1 ERADM sec Sbh1p Sss1p Ssh1p Cdc48p Ubx2p Ufd1p Npl4p complex
   8 Ubiquitin_for_Transfer [cytoplasm] + PAS_chr1-3_0212_OG_M1_misf_G5 [endoplasmic reticulum] -> 8 Ubiquitin [cytoplasm] + PAS_chr1-3_0212_OG_M1_misf_G6 [cytoplasm]

1686. PAS chr1-3 0212 OG M1 ERAD sec Dsk2p Rad23p Png1p Uba1p complex
   PAS_chr1-3_0212_OG_M1_misf_G6 [cytoplasm] -> D-Mannose [endoplasmic reticulum] + PAS_chr1-3_0212_misfolding [cytoplasm]

1687. PAS_chr1-3_0212_OG_M1_COPII_common_ERGLA_Sec12p_Sar1p_Sec23p_Sec24p_Erv29p COPII formation
   PAS_chr1-3_0212_OG_M1_COP_coated [endoplasmic reticulum] -> PAS_chr1-3_0212_OG_M1_COP_coated [cytoplasm]

1688. PAS_chr1-3_0212_OG_M1_COPII_common_ERGLA_Ypt1p_Uso1p_bug1p_Bet3p_Bet5p_Trs20p_Trs23p_Trs31p_Trs33p COPII fusion
   H2O [cytoplasm] + GTP [cytoplasm] + PAS_chr1-3_0212_OG_M1_COP_coated [cytoplasm] -> H+ [cytoplasm] + Phosphate [cytoplasm] + GDP [cytoplasm] + PAS_chr1-3_0212_OG_M1 [Golgi]

1689. PAS chr1-3 0212 OG M1 GOG G1 mature GLER COPI formation Arf1p Gea2p Rer1p Erd2p Cop1p Sec26p Sec27p Sec21p Ret2p Sec28p Ret3p
   2 H2O [cytoplasm] + 2 GTP [cytoplasm] + PAS_chr1-3_0212_OG_M1_GOG_G1_mature [Golgi] -> 2 H+ [cytoplasm] + 2 Phosphate [cytoplasm] + 2 GDP [cytoplasm] + PAS_chr1-3_0212_OG_M1_GOG_G1_mature_COPI_G1 [cytoplasm]

1690. PAS chr1-3 0212 OG M1 GOG G1 mature GLER COPI uncoating and fission Rer1p Ret2p Cop1p Sec27p Sec21p Bet1p
   PAS_chr1-3_0212_OG_M1_GOG_G1_mature_COPI_G1 [cytoplasm] -> PAS_chr1-3_0212_mature [endoplasmic reticulum]

1691. PAS_chr1-3_0212_OG_M1_GOG_G1_mature_GLER3_final demand
   PAS_chr1-3_0212_mature [endoplasmic reticulum] -> PAS_chr1-3_0212_folding [endoplasmic reticulum membrane]

1692. LNS14DM_no_2_fwd_complex_formation
   PAS_chr1-3_0212_folding [endoplasmic reticulum membrane] -> LNS14DM_no_2_fwd_complex [cytoplasm]

1693. PAS_chr1-3_0218_Post_translation_PSTA_sec_BIP_NEFS_complex
   9 H2O [cytoplasm] + 9 ATP [cytoplasm] + PAS_chr1-3_0218_translocate_3 [cytoplasm] -> 9 H+ [cytoplasm] + 9 Phosphate [cytoplasm] + 9 ADP [cytoplasm] + PAS_chr1-3_0218 [endoplasmic reticulum]

1694. PAS_chr1-3_0218_Signal peptidase
   H2O [cytoplasm] + PAS_chr1-3_0218_translocate_3 [cytoplasm] -> PAS_chr1-3_0218 [endoplasmic reticulum] + PAS_chr1-3_0218_sp [endoplasmic reticulum]

1695. PAS_chr1-3_0218_export sp to cytosol
   PAS_chr1-3_0218_sp [endoplasmic reticulum] -> PAS_chr1-3_0218_sp [cytoplasm]

1696. PAS_chr1-3_0218_ERADM_sec_Sbh1p_Sss1p_Ssh1p_Cdc48p_Ubx2p_Ufd1p_Npl4p_complex
   8 Ubiquitin_for_Transfer [cytoplasm] + PAS_chr1-3_0218_misf_G5 [endoplasmic reticulum] -> 8 Ubiquitin [cytoplasm] + PAS_chr1-3_0218_misf_G6 [cytoplasm]

1697. PAS_chr1-3_0218_COPII_common_ERGLA_Sec12p_Sar1p_Sec23p_Sec24p_Erv29p COPII formation
   PAS_chr1-3_0218_COP_coated [endoplasmic reticulum] -> PAS_chr1-3_0218_COP_coated [cytoplasm]

1698. PAS_chr1-3_0218_COPII_common_ERGLA_Ypt1p_Uso1p_bug1p_Bet3p_Bet5p_Trs20p_Trs23p_Trs31p_Trs33p COPII fusion
   H2O [cytoplasm] + GTP [cytoplasm] + PAS_chr1-3_0218_COP_coated [cytoplasm] -> H+ [cytoplasm] + Phosphate [cytoplasm] + GDP [cytoplasm] + PAS_chr1-3_0218 [Golgi]

1699. PAS chr1-3 0218 mature GLER COPI formation Arf1p Gea2p Rer1p Erd2p Cop1p Sec26p Sec27p Sec21p Ret2p Sec28p Ret3p
   2 H2O [cytoplasm] + 2 GTP [cytoplasm] + PAS_chr1-3_0218_mature [Golgi] -> 2 H+ [cytoplasm] + 2 Phosphate [cytoplasm] + 2 GDP [cytoplasm] + PAS_chr1-3_0218_mature_COPI_G1 [cytoplasm]

1700. PAS chr1-3 0218 mature GLER COPI uncoating and fission Rer1p Ret2p Cop1p Sec27p Sec21p Bet1p
   PAS_chr1-3_0218_mature_COPI_G1 [cytoplasm] -> PAS_chr1-3_0218_mature [endoplasmic reticulum]

1701. PAS_chr1-3_0218_mature_GLER3_final demand
   PAS_chr1-3_0218_mature [endoplasmic reticulum] -> PAS_chr1-3_0218_folding [endoplasmic reticulum membrane]

1702. MIPCS124_SC_no_1_fwd_complex_formation
   PAS_chr1-3_0218_folding [endoplasmic reticulum membrane] -> MIPCS124_SC_no_1_fwd_complex [cytoplasm]

1703. MIPCS126_SC_no_1_fwd_complex_formation
   PAS_chr1-3_0218_folding [endoplasmic reticulum membrane] -> MIPCS126_SC_no_1_fwd_complex [cytoplasm]

1704. MIPCS224_SC_no_1_fwd_complex_formation
   PAS_chr1-3_0218_folding [endoplasmic reticulum membrane] -> MIPCS224_SC_no_1_fwd_complex [cytoplasm]

1705. MIPCS226_SC_no_1_fwd_complex_formation
   PAS_chr1-3_0218_folding [endoplasmic reticulum membrane] -> MIPCS226_SC_no_1_fwd_complex [cytoplasm]

1706. MIPCS324_SC_no_1_fwd_complex_formation
   PAS_chr1-3_0218_folding [endoplasmic reticulum membrane] -> MIPCS324_SC_no_1_fwd_complex [cytoplasm]

1707. MIPCS326_SC_no_1_fwd_complex_formation
   PAS_chr1-3_0218_folding [endoplasmic reticulum membrane] -> MIPCS326_SC_no_1_fwd_complex [cytoplasm]

1708. MIPCS424_SC_no_1_fwd_complex_formation
   PAS_chr1-3_0218_folding [endoplasmic reticulum membrane] -> MIPCS424_SC_no_1_fwd_complex [cytoplasm]

1709. MIPCS426_SC_no_1_fwd_complex_formation
   PAS_chr1-3_0218_folding [endoplasmic reticulum membrane] -> MIPCS426_SC_no_1_fwd_complex [cytoplasm]

1710. Importing PAS_chr1-3_0220 into m
   PAS_chr1-3_0220_peptide [cytoplasm] -> PAS_chr1-3_0220_peptide [mitochondrion]

1711. export PAS_chr1-3_0220 subunit from m
   PAS_chr1-3_0220_subunit [mitochondrion] -> PAS_chr1-3_0220_subunit [cytoplasm]

1712. export PAS_chr1-3_0220 subunit from m
   PAS_chr1-3_0220_subunit [mitochondrion] -> PAS_chr1-3_0220_subunit [cytoplasm]

1713. PAS_chr1-3_0225_Post_translation_PSTA_sec_BIP_NEFS_complex
   43 H2O [cytoplasm] + 43 ATP [cytoplasm] + PAS_chr1-3_0225_translocate_3 [cytoplasm] -> 43 H+ [cytoplasm] + 43 Phosphate [cytoplasm] + 43 ADP [cytoplasm] + PAS_chr1-3_0225 [endoplasmic reticulum]

1714. PAS_chr1-3_0225_Signal peptidase
   H2O [cytoplasm] + PAS_chr1-3_0225_translocate_3 [cytoplasm] -> PAS_chr1-3_0225 [endoplasmic reticulum] + PAS_chr1-3_0225_sp [endoplasmic reticulum]

1715. PAS_chr1-3_0225_export sp to cytosol
   PAS_chr1-3_0225_sp [endoplasmic reticulum] -> PAS_chr1-3_0225_sp [cytoplasm]

1716. PAS chr1-3 0225 OG M1 M9 ERADM sec Sbh1p Sss1p Ssh1p Cdc48p Ubx2p Ufd1p Npl4p complex
   8 Ubiquitin_for_Transfer [cytoplasm] + PAS_chr1-3_0225_OG_M1_M9_misf_G5 [endoplasmic reticulum] -> 8 Ubiquitin [cytoplasm] + PAS_chr1-3_0225_OG_M1_M9_misf_G6 [cytoplasm]

1717. PAS chr1-3 0225 OG M1 M9 ERAD sec Dsk2p Rad23p Png1p Uba1p complex
   PAS_chr1-3_0225_OG_M1_M9_misf_G6 [cytoplasm] -> 2 N-Acetyl-D-glucosamine 1-phosphate [cytoplasm] + 8 D-Mannose [endoplasmic reticulum] + PAS_chr1-3_0225_misfolding [cytoplasm]

1718. PAS_chr1-3_0225_OG_M1_M8_COPII_common_ERGLA_Sec12p_Sar1p_Sec23p_Sec24p_Erv29p COPII formation
   PAS_chr1-3_0225_OG_M1_M8_COP_coated [endoplasmic reticulum] -> PAS_chr1-3_0225_OG_M1_M8_COP_coated [cytoplasm]

1719. PAS_chr1-3_0225_OG_M1_M8_COPII_common_ERGLA_Ypt1p_Uso1p_bug1p_Bet3p_Bet5p_Trs20p_Trs23p_Trs31p_Trs33p COPII fusion
   H2O [cytoplasm] + GTP [cytoplasm] + PAS_chr1-3_0225_OG_M1_M8_COP_coated [cytoplasm] -> H+ [cytoplasm] + Phosphate [cytoplasm] + GDP [cytoplasm] + PAS_chr1-3_0225_OG_M1_M8 [Golgi]

1720. PAS chr1-3 0225 OG M1 M8 GNG G4 GOG G1 mature GLER COPI formation Arf1p Gea2p Rer1p Erd2p Cop1p Sec26p Sec27p Sec21p Ret2p Sec28p Ret3p
   2 H2O [cytoplasm] + 2 GTP [cytoplasm] + PAS_chr1-3_0225_OG_M1_M8_GNG_G4_GOG_G1_mature [Golgi] -> 2 H+ [cytoplasm] + 2 Phosphate [cytoplasm] + 2 GDP [cytoplasm] + PAS_chr1-3_0225_OG_M1_M8_GNG_G4_GOG_G1_mature_COPI_G1 [cytoplasm]

1721. PAS chr1-3 0225 OG M1 M8 GNG G4 GOG G1 mature GLER COPI uncoating and fission Rer1p Ret2p Cop1p Sec27p Sec21p Bet1p
   PAS_chr1-3_0225_OG_M1_M8_GNG_G4_GOG_G1_mature_COPI_G1 [cytoplasm] -> PAS_chr1-3_0225_mature [endoplasmic reticulum]

1722. PAS_chr1-3_0225_OG_M1_M8_GNG_G4_GOG_G1_mature_GLER3_final demand
   PAS_chr1-3_0225_mature [endoplasmic reticulum] -> PAS_chr1-3_0225_folding [endoplasmic reticulum membrane]

1723. 13GS_no_2_fwd_complex_formation
   PAS_chr1-3_0225_folding [endoplasmic reticulum membrane] + PAS_chr3_0602_folding [endoplasmic reticulum membrane] -> 13GS_no_2_fwd_complex [cytoplasm]

1724. PAS_chr1-3_0226 Signal peptidase
   H2O [cytoplasm] + PAS_chr1-3_0226_translocate_3 [cytoplasm] -> PAS_chr1-3_0226 [endoplasmic reticulum] + PAS_chr1-3_0226_sp [endoplasmic reticulum]

Subsystem: Transport